No description (dengxiao01/model_contorl): Alternate Carbon Metabolism
Organism: Xanthomonas oryzae pv. oryzae KACC 10331
3 reactions and 4 genes.
The model file names no subsystems; reactions are grouped by the subsystem or pathway that their identifiers have in BiGG, VMH, KEGG or MetaCyc, so a group may be only a fragment of its pathway.

1. mnxr146751, EC 5.3.1.5
   D-xylose <-> D-xylulose  (generic compartment 1)
   Genes: xylA1;XOO2910 or xylA2;XOO4417

2. mnxr188185, EC 5.3.1.12
   D-glucuronate + H(+) <-> beta-D-fructuronic acid  (generic compartment 1)
   Genes: uxaC;hrmI;XOO4427

3. mnxr99877, EC 1.1.1.49, 1.1.1.8, 1.1.1.94, 1.3.1.20
   H(+) + NADPH + dihydroxyacetone phosphate <-> NADP(+) + sn-glycerol 3-phosphate  (generic compartment 1)
   Genes: gpsA;XOO4198

Genes: xylA1;XOO2910, xylA2;XOO4417, uxaC;hrmI;XOO4427, gpsA;XOO4198